metaCycRxns (SysBioChalmers/RAVEN): Exchange and demand reactions
Organism: an organism or community that the file does not name
10 reactions.

Boundary reactions, no compartment, enters the system: 4-deoxy-6-O-methyl-L-threo-hex-4-enopyranuronate; n CPD-12980; GlcNAc-1,6-anhMurNAc-L-Ala-gamma-D-Glu-DAP-D-Ala; 4-(4-Deoxy-alpha-D-gluc-4-enuronosyl)-D-galacturonate; an unsaturated pectate trisaccharide; n CPD-11244.

Boundary reactions, no compartment, both ways: Alpha-6-alpha-14-glucans; DFA III; DFA I; DFA IV.